Cardiolipin Biosynthesis CL(10:0/10:0/25:0/25:0) (SMP0175582)

Organism: Homo sapiens
Category: Metabolite Pathway / Metabolic

Reactions among these elements
1. Dihydroxyacetone phosphate + NADH => Glycerol 3-phosphate + NAD; catalysed by Glycerol-3-phosphate dehydrogenase [NAD(+)], cytoplasmic (GPD1)
2. Decanoyl-CoA + Glycerol 3-phosphate => Coenzyme A + LysoPA(10:0/0:0); catalysed by Glycerol-3-phosphate acyltransferase (GPAM), glycerol-3-phosphate acyltransferase
3. LysoPA(10:0/0:0) + Decanoyl-CoA => Coenzyme A + PA(10:0/10:0); catalysed by 1-Acyl-sn-glycerol-3-phosphate acyltransferase epsilon

Proteins
Glycerol-3-phosphate dehydrogenase [NAD(+)], cytoplasmic (GPD1, P21695); 1-Acyl-sn-glycerol-3-phosphate acyltransferase epsilon (AGPAT5, Q9NUQ2); Phosphatidate cytidylyltransferase 2 (CDS2, O95674); CDP-diacylglycerol--glycerol-3-phosphate 3-phosphatidyltransferase, mitochondrial (PGS1, Q32NB8); Phosphatidylglycerophosphatase and protein-tyrosine phosphatase 1 (PTPMT1, Q8WUK0); Cardiolipin synthase (CRLS1, Q9UJA2); Glycerol-3-phosphate acyltransferase

Genes in the diagram
GPAM

Metabolites
CDP-DG(10:0/10:0); CDP-DG(25:0/25:0); Coenzyme A; Cytidine monophosphate; Cytidine triphosphate; Decanoyl-CoA; Dihydroxyacetone phosphate; Glycerol 3-phosphate; Hydrogen Ion; LysoPA(10:0/0:0); NAD; NADH; PA(10:0/10:0); PG(16:0/16:0); PGP(10:0/10:0); Phosphate; Pyrophosphate; Water

Description
Cardiolipin (CL) is an important component of the inner mitochondrial membrane where it constitutes about 20% of the total lipid composition. It is essential for the optimal function of numerous enzymes that are involved in mitochondrial energy metabolism (Wikipedia). Cardiolipin biosynthesis occurs mainly in the mitochondria, but there also exists an alternative synthesis route for CDP-diacylglycerol that takes place in the endoplasmic reticulum. This second route may supplement this pathway. All membrane-localized enzymes are coloured dark green in the image. First, dihydroxyacetone phosphate (or glycerone phosphate) from glycolysis is used by the cytosolic enzyme glycerol-3-phosphate dehydrogenase [NAD(+)] to synthesize sn-glycerol 3-phosphate. Second, the mitochondrial outer membrane enzyme glycerol-3-phosphate acyltransferase esterifies an acyl-group to the sn-1 position of sn-glycerol 3-phosphate to form 1-acyl-sn-glycerol 3-phosphate (lysophosphatidic acid or LPA). Third, the enzyme 1-acyl-sn-glycerol-3-phosphate acyltransferase converts LPA into phosphatidic acid (PA or 1,2-diacyl-sn-glycerol 3-phosphate) by esterifying an acyl-group to the sn-2 position of the glycerol backbone. PA is then transferred to the inner mitochondrial membrane to continue cardiolipin synthesis. Fourth, magnesium-dependent phosphatidate cytidylyltransferase catalyzes the conversion of PA into CDP-diacylglycerol. Fifth, CDP-diacylglycerol--glycerol-3-phosphate 3-phosphatidyltransferase synthesizes phosphatidylglycerophosphate (PGP). Sixth, phosphatidylglycerophosphatase and protein-tyrosine phosphatase dephosphorylates PGP to form phosphatidylglycerol (PG). Last, cardiolipin synthase catalyzes the synthesis of cardiolipin by transferring a phosphatidyl group from a second CDP-diacylglycerol to PG. It requires a divalent metal cation cofactor.

References
PMID 16678169, PMID 21173190, PMID 22409430, PMID 18238778, PMID 16460752, PMID 24549054, PMID 7772607, PMID 14702039, PMID 17974005